Paracoccus_newNamespaces_cFBA (Riemer1818/cattlelyst_models_2021): Fatty acid elongation
Organism: Paracoccus denitrificans
19 reactions and 17 genes.
The model file names no subsystems; reactions are grouped by the subsystem or pathway that their identifiers have in BiGG, VMH, KEGG or MetaCyc, so a group may be only a fragment of its pathway.

- NAD + (S)-3-Hydroxyhexadecanoyl-CoA <=> H+ + NADH + 3-Oxopalmitoyl-CoA in the cytosol. (S)-3-Hydroxyhexadecanoyl-CoA:NAD+ oxidoreductase (EC 1.1.1.211, 1.1.1.35), encoded by ((fig|266.10.peg.4599 or fig|266.10.peg.3712 or fig|266.10.peg.661 or fig|266.10.peg.2924 or fig|266.10.peg.3751 or fig|266.10.peg.1267) and fig|266.10.peg.3712) or fig|266.10.peg.1267 or fig|266.10.peg.3751 or fig|266.10.peg.661 or fig|266.10.peg.3712 or fig|266.10.peg.2924 or fig|266.10.peg.4599.
- Acetyl-CoA + Myristoyl-CoA <=> CoA + 3-Oxopalmitoyl-CoA in the cytosol. myristoyl-CoA:acetylCoA C-myristoyltransferase (EC 2.3.1.155, 2.3.1.16), encoded by fig|266.10.peg.3750 or fig|266.10.peg.1099 or fig|266.10.peg.4697 or fig|266.10.peg.3711.
- Acetyl-CoA + Hexanoyl-CoA <=> CoA + 3-Oxooctanoyl-CoA in the cytosol. Hexanoyl-CoA:acetyl-CoA C-acyltransferase (EC 2.3.1.16), encoded by fig|266.10.peg.1099 or fig|266.10.peg.3750 or fig|266.10.peg.3711 or fig|266.10.peg.4697.
- NAD + (S)-Hydroxyoctanoyl-CoA <=> H+ + NADH + 3-Oxooctanoyl-CoA in the cytosol. (S)-Hydroxyoctanoyl-CoA:NAD+ oxidoreductase (EC 1.1.1.211, 1.1.1.35), encoded by (fig|266.10.peg.3712 and (fig|266.10.peg.4599 or fig|266.10.peg.3751 or fig|266.10.peg.3712 or fig|266.10.peg.2924 or fig|266.10.peg.661 or fig|266.10.peg.1267)) or fig|266.10.peg.3712 or fig|266.10.peg.661 or fig|266.10.peg.2924 or fig|266.10.peg.3751 or fig|266.10.peg.4599 or fig|266.10.peg.1267.
- (S)-Hydroxydecanoyl-CoA <=> H2O + (2E)-Decenoyl-CoA in the cytosol. (S)-Hydroxydecanoyl-CoA hydro-lyase (EC 4.2.1.17, 4.2.1.74), encoded by fig|266.10.peg.255 or fig|266.10.peg.3361 or fig|266.10.peg.2053 or fig|266.10.peg.657 or fig|266.10.peg.2924 or fig|266.10.peg.2321 or fig|266.10.peg.3257.
- (S)-3-Hydroxydodecanoyl-CoA <=> H2O + (2E)-Dodecenoyl-CoA in the cytosol. (S)-3-Hydroxydodecanoyl-CoA hydro-lyase (EC 4.2.1.17, 4.2.1.74), encoded by fig|266.10.peg.255 or fig|266.10.peg.3361 or fig|266.10.peg.2053 or fig|266.10.peg.657 or fig|266.10.peg.2924 or fig|266.10.peg.2321 or fig|266.10.peg.3257.
- NAD + (S)-3-Hydroxytetradecanoyl-CoA <=> H+ + NADH + 3-Oxotetradecanoyl-CoA in the cytosol. (S)-3-Hydroxytetradecanoyl-CoA:NAD+ oxidoreductase (EC 1.1.1.211, 1.1.1.35), encoded by ((fig|266.10.peg.1267 or fig|266.10.peg.3751 or fig|266.10.peg.3712 or fig|266.10.peg.2924 or fig|266.10.peg.661 or fig|266.10.peg.4599) and fig|266.10.peg.3712) or fig|266.10.peg.1267 or fig|266.10.peg.3751 or fig|266.10.peg.2924 or fig|266.10.peg.3712 or fig|266.10.peg.661 or fig|266.10.peg.4599.
- Acetyl-CoA + Lauroyl-CoA <=> CoA + 3-Oxotetradecanoyl-CoA in the cytosol. Lauroyl-CoA:acetyl-CoA C-acyltransferase (EC 2.3.1.16), encoded by fig|266.10.peg.4697 or fig|266.10.peg.3711 or fig|266.10.peg.1099 or fig|266.10.peg.3750.
- (S)-3-Hydroxyhexadecanoyl-CoA <=> H2O + (2E)-Hexadecenoyl-CoA in the cytosol. (S)-3-Hydroxyhexadecanoyl-CoA hydro-lyase (EC 4.2.1.17, 4.2.1.74), encoded by fig|266.10.peg.2321 or fig|266.10.peg.2924 or fig|266.10.peg.3257 or fig|266.10.peg.3361 or fig|266.10.peg.255 or fig|266.10.peg.657 or fig|266.10.peg.2053.
- NAD + (S)-Hydroxydecanoyl-CoA <=> H+ + NADH + 3-Oxodecanoyl-CoA in the cytosol. (S)-Hydroxydecanoyl-CoA:NAD+ oxidoreductase (EC 1.1.1.211, 1.1.1.35), encoded by ((fig|266.10.peg.661 or fig|266.10.peg.3712 or fig|266.10.peg.2924 or fig|266.10.peg.3751 or fig|266.10.peg.4599 or fig|266.10.peg.1267) and fig|266.10.peg.3712) or fig|266.10.peg.4599 or fig|266.10.peg.3751 or fig|266.10.peg.2924 or fig|266.10.peg.3712 or fig|266.10.peg.661 or fig|266.10.peg.1267.
- Acetyl-CoA + Octanoyl-CoA <=> CoA + 3-Oxodecanoyl-CoA in the cytosol. Octanoyl-CoA:acetyl-CoA C-acyltransferase (EC 2.3.1.16), encoded by fig|266.10.peg.3750 or fig|266.10.peg.1099 or fig|266.10.peg.4697 or fig|266.10.peg.3711.
- (S)-Hydroxyoctanoyl-CoA <=> H2O + (2E)-Octenoyl-CoA in the cytosol. (S)-Hydroxyoctanoyl-CoA hydro-lyase (EC 4.2.1.17, 4.2.1.74), encoded by fig|266.10.peg.3257 or fig|266.10.peg.2321 or fig|266.10.peg.2924 or fig|266.10.peg.657 or fig|266.10.peg.2053 or fig|266.10.peg.3361 or fig|266.10.peg.255.
- Acetyl-CoA + Decanoyl-CoA <=> CoA + 3-Oxododecanoyl-CoA in the cytosol. Decanoyl-CoA:acetyl-CoA C-acyltransferase (EC 2.3.1.16), encoded by fig|266.10.peg.1099 or fig|266.10.peg.3750 or fig|266.10.peg.4697 or fig|266.10.peg.3711.
- NAD + (S)-3-Hydroxydodecanoyl-CoA <=> H+ + NADH + 3-Oxododecanoyl-CoA in the cytosol. (S)-3-Hydroxydodecanoyl-CoA:NAD+ oxidoreductase (EC 1.1.1.211, 1.1.1.35), encoded by (fig|266.10.peg.3712 and (fig|266.10.peg.1267 or fig|266.10.peg.3751 or fig|266.10.peg.661 or fig|266.10.peg.3712 or fig|266.10.peg.2924 or fig|266.10.peg.4599)) or fig|266.10.peg.1267 or fig|266.10.peg.4599 or fig|266.10.peg.2924 or fig|266.10.peg.3712 or fig|266.10.peg.661 or fig|266.10.peg.3751.
- NAD + (S)-3-Hydroxyacyl-CoA <=> H+ + NADH + 3-Oxoacyl-CoA in the cytosol. (3S)-3-Hydroxyacyl-CoA:NAD+ oxidoreductase (EC 1.1.1.-, 1.1.1.211, 1.1.1.35), encoded by fig|266.10.peg.1267 or fig|266.10.peg.4599 or fig|266.10.peg.3751 or fig|266.10.peg.3712 or fig|266.10.peg.661 or fig|266.10.peg.2924.
- NAD + (S)-Hydroxyhexanoyl-CoA <=> H+ + NADH + 3-Oxohexanoyl-CoA in the cytosol. (S)-Hydroxyhexanoyl-CoA:NAD+ oxidoreductase (EC 1.1.1.211, 1.1.1.35), encoded by (fig|266.10.peg.3712 and (fig|266.10.peg.3751 or fig|266.10.peg.661 or fig|266.10.peg.3712 or fig|266.10.peg.2924 or fig|266.10.peg.4599 or fig|266.10.peg.1267)) or fig|266.10.peg.1267 or fig|266.10.peg.3751 or fig|266.10.peg.2924 or fig|266.10.peg.3712 or fig|266.10.peg.661 or fig|266.10.peg.4599.
- Acetyl-CoA + Butyryl-CoA <=> CoA + 3-Oxohexanoyl-CoA in the cytosol. butanoyl CoA acetyl CoA C butanoyltransferase (EC 2.3.1.16, 2.3.1.9), encoded by fig|266.10.peg.4697 or fig|266.10.peg.3711 or fig|266.10.peg.1099 or fig|266.10.peg.3750 or fig|266.10.peg.1099 or fig|266.10.peg.3711 or fig|266.10.peg.3393.
- (S)-3-Hydroxytetradecanoyl-CoA <=> H2O + (2E)-Tetradecenoyl-CoA in the cytosol. (S)-3-Hydroxytetradecanoyl-CoA hydro-lyase (EC 4.2.1.17, 4.2.1.74), encoded by fig|266.10.peg.2321 or fig|266.10.peg.2924 or fig|266.10.peg.3257 or fig|266.10.peg.3361 or fig|266.10.peg.255 or fig|266.10.peg.657 or fig|266.10.peg.2053.
- (S)-Hydroxyhexanoyl-CoA => H2O + (2E)-Hexenoyl-CoA in the cytosol. (S)-Hydroxyhexanoyl-CoA hydro-lyase (EC 4.2.1.-, 4.2.1.17, 4.2.1.74), encoded by unknown gene.

Genes: fig|266.10.peg.4599, fig|266.10.peg.3712, fig|266.10.peg.661, fig|266.10.peg.2924, fig|266.10.peg.3751, fig|266.10.peg.1267, fig|266.10.peg.1099, fig|266.10.peg.3750, fig|266.10.peg.3711, fig|266.10.peg.4697, fig|266.10.peg.255, fig|266.10.peg.3361, fig|266.10.peg.2053, fig|266.10.peg.657, fig|266.10.peg.2321, fig|266.10.peg.3257, fig|266.10.peg.3393